# Biosynthesis of nucleotide sugars - Haliaeetus albicilla (white-tailed eagle)
KEGG pathway hald01250
Organism: Haliaeetus albicilla (white-tailed eagle) (Eukaryotes > Animals > Birds > Accipitriformes)
Projected from a reference pathway through KEGG orthologs, so not all of it need apply to this organism.
Class: Pathway map

CMP-Neu5Ac/Neu5Gc biosynthesis, animals, UDP-GlcNAc => CMP-Neu5Ac => CMP-Neu5Gc (module M00955, complete in this genome)
Step 1: UDP-N-acetyl-alpha-D-glucosamine => N-Acetyl-D-mannosamine. UDP-N-acetyl-alpha-D-glucosamine + H2O <=> N-Acetyl-D-mannosamine + UDP (R00414, EC 3.2.1.183). Catalysed by bifunctional UDP-N-acetylglucosamine 2-epimerase / N-acetylmannosamine kinase: GNE (104311348).
Step 2: N-Acetyl-D-mannosamine => N-Acetyl-D-mannosamine 6-phosphate. ATP + N-Acetyl-D-mannosamine <=> ADP + N-Acetyl-D-mannosamine 6-phosphate (R02705, EC 2.7.1.60). Catalysed by bifunctional UDP-N-acetylglucosamine 2-epimerase / N-acetylmannosamine kinase: GNE.
Step 3: N-Acetyl-D-mannosamine 6-phosphate => N-Acetylneuraminate 9-phosphate. N-Acetylneuraminate 9-phosphate + Orthophosphate <=> N-Acetyl-D-mannosamine 6-phosphate + Phosphoenolpyruvate + H2O (R04435, EC 2.5.1.56, 2.5.1.57). Catalysed by sialic acid synthase: NANS (104312067).
Step 4: N-Acetylneuraminate 9-phosphate => N-Acetylneuraminate. N-Acetylneuraminate 9-phosphate + H2O <=> N-Acetylneuraminate + Orthophosphate (R01805, EC 3.1.3.29). Catalysed by N-acylneuraminate-9-phosphatase: NANP (104312989).
Step 5: N-Acetylneuraminate <=> CMP-N-acetylneuraminate. CTP + N-Acetylneuraminate <=> Diphosphate + CMP-N-acetylneuraminate (R01117, EC 2.7.7.43). Catalysed by N-acylneuraminate/3-deoxy-D-glycero-D-galacto-nononate cytidylyltransferase: CMAS (104319173).
Step 6: CMP-N-acetylneuraminate <=> CMP-N-glycoloylneuraminate. Reaction R01115. No gene is listed for this step.

UDP-GlcNAc biosynthesis, eukaryotes, Fru-6P => UDP-GlcNAc (module M00892, complete in this genome)
Step 1: D-Fructose 6-phosphate => D-Glucosamine 6-phosphate. L-Glutamine + D-Fructose 6-phosphate <=> L-Glutamate + D-Glucosamine 6-phosphate (R00768, EC 2.6.1.16). Catalysed by glutamine---fructose-6-phosphate transaminase (isomerizing): GFPT1 (104316622), GFPT2 (104318981).
Step 2: D-Glucosamine 6-phosphate => N-Acetyl-D-glucosamine 6-phosphate. Acetyl-CoA + D-Glucosamine 6-phosphate <=> CoA + N-Acetyl-D-glucosamine 6-phosphate (R02058, EC 2.3.1.4). Catalysed by glucosamine-phosphate N-acetyltransferase: GNPNAT1 (104313823).
Step 3: N-Acetyl-D-glucosamine 6-phosphate <=> N-Acetyl-alpha-D-glucosamine 1-phosphate (R08193, EC 5.4.2.3). Catalysed by phosphoacetylglucosamine mutase: PGM3 (104317050).
Step 4: N-Acetyl-alpha-D-glucosamine 1-phosphate => UDP-N-acetyl-alpha-D-glucosamine. UTP + N-Acetyl-alpha-D-glucosamine 1-phosphate <=> Diphosphate + UDP-N-acetyl-alpha-D-glucosamine (R00416, EC 2.7.7.23). Catalysed by UDP-N-acetylglucosamine/UDP-N-acetylgalactosamine diphosphorylase: UAP1L1 (104319229).

UDP-Glc biosynthesis, Glc => UDP-Glc (module M00549, complete in this genome)
Step 1: alpha-D-Glucose => alpha-D-Glucose 6-phosphate. ATP + alpha-D-Glucose <=> ADP + alpha-D-Glucose 6-phosphate (R01786, EC 2.7.1.1). Catalysed by hexokinase: HK1 (104317561), HKDC1 (104319946), HK2 (104320094).
Step 2: alpha-D-Glucose 6-phosphate => D-Glucose 1-phosphate. D-Glucose 1-phosphate <=> alpha-D-Glucose 6-phosphate (R00959, EC 5.4.2.2). Catalysed by phosphoglucomutase: PGM1 (104320158); phosphoglucomutase / phosphopentomutase: PGM2 (104321029).
Step 3: D-Glucose 1-phosphate => UDP-glucose. UTP + D-Glucose 1-phosphate <=> Diphosphate + UDP-glucose (R00289, EC 2.7.7.9). Catalysed by UTP--glucose-1-phosphate uridylyltransferase: UGP2 (104314526).

GDP-Man biosynthesis, Man => GDP-Man (module M01015, complete in this genome)
Step 1: D-Mannose => D-Mannose 6-phosphate. ATP + D-Mannose <=> ADP + D-Mannose 6-phosphate (R01326, EC 2.7.1.1). Catalysed by hexokinase: HK1, HKDC1, HK2.
Step 2: D-Mannose 6-phosphate <=> D-Mannose 1-phosphate (R01818, EC 5.4.2.8). Catalysed by phosphomannomutase: PMM2 (104323223).
Step 3: D-Mannose 1-phosphate => GDP-mannose. GTP + D-Mannose 1-phosphate <=> Diphosphate + GDP-mannose (R00885, EC 2.7.7.13). Catalysed by mannose-1-phosphate guanylyltransferase: GMPPA (104325325).

UDP-Xyl/L-Ara biosynthesis, UDP-Glc => UDP-Xyl => UDP-L-Ala (module M00997, partly present)
Step 1: UDP-glucose => UDP-glucuronate. UDP-glucose + H2O + 2 NAD+ <=> UDP-glucuronate + 2 NADH + 2 H+ (R00286, EC 1.1.1.22). Catalysed by UDPglucose 6-dehydrogenase: UGDH (104323212).
Step 2: UDP-glucuronate => UDP-D-xylose. UDP-glucuronate <=> UDP-D-xylose + CO2 (R01384, EC 4.1.1.35). Catalysed by UDP-glucuronate decarboxylase: UXS1 (104313067).
Step 3: UDP-D-xylose <=> UDP-L-arabinose. Reaction R01473. No gene is listed for this step.

Further reactions
* dTDP-glucose => dTDP-4-oxo-6-deoxy-D-glucose. dTDP-glucose <=> dTDP-4-oxo-6-deoxy-D-glucose + H2O (R06513, EC 4.2.1.46). Catalysed by dTDP-glucose 4,6-dehydratase: TGDS (104318333).
* N-Acetyl-alpha-D-galactosamine 1-phosphate => UDP-N-acetyl-D-galactosamine. UTP + N-Acetyl-alpha-D-galactosamine 1-phosphate <=> Diphosphate + UDP-N-acetyl-D-galactosamine (R10183, EC 2.7.7.83). Catalysed by UDP-N-acetylglucosamine/UDP-N-acetylgalactosamine diphosphorylase: UAP1L1.
* D-Mannose 6-phosphate => 3-Deoxy-D-glycero-D-galacto-non-2-ulopyranosonate 9-phosphate. Phosphoenolpyruvate + D-Mannose 6-phosphate + H2O <=> 3-Deoxy-D-glycero-D-galacto-non-2-ulopyranosonate 9-phosphate + Orthophosphate (R11439, EC 2.5.1.132). Catalysed by sialic acid synthase: NANS.
* 3-Deoxy-D-glycero-D-galacto-non-2-ulopyranosonate => CMP-3-deoxy-D-glycero-D-galacto-non-2-ulopyranosonate. CTP + 3-Deoxy-D-glycero-D-galacto-non-2-ulopyranosonate <=> Diphosphate + CMP-3-deoxy-D-glycero-D-galacto-non-2-ulopyranosonate (R11441, EC 2.7.7.92). Catalysed by N-acylneuraminate/3-deoxy-D-glycero-D-galacto-nononate cytidylyltransferase: CMAS.
* UDP-glucose <=> UDP-alpha-D-galactose (R00291, EC 5.1.3.2). Catalysed by UDP-glucose 4-epimerase: GALE (104310408).
* L-Fucose 1-phosphate => GDP-L-fucose. GTP + L-Fucose 1-phosphate <=> Diphosphate + GDP-L-fucose (R01951, EC 2.7.7.30). Catalysed by fucose-1-phosphate guanylyltransferase: FPGT (104317718).
* alpha-D-Glucose 6-phosphate <=> D-Fructose 6-phosphate (R13199, EC 5.3.1.9). Catalysed by glucose-6-phosphate isomerase: GPI (104310645).
* D-Fructose => D-Fructose 6-phosphate. ATP + D-Fructose <=> ADP + D-Fructose 6-phosphate (R00760, EC 2.7.1.1). Catalysed by hexokinase: HK1, HKDC1, HK2.
* D-Glucosamine => D-Glucosamine 6-phosphate. ATP + D-Glucosamine <=> ADP + D-Glucosamine 6-phosphate (R01961, EC 2.7.1.1). Catalysed by hexokinase: HK1, HKDC1, HK2.
* N-Acetyl-D-galactosamine => N-Acetyl-alpha-D-galactosamine 1-phosphate. N-Acetyl-D-galactosamine + ATP <=> N-Acetyl-alpha-D-galactosamine 1-phosphate + ADP (R08967, EC 2.7.1.157). Catalysed by N-acetylgalactosamine kinase: GALK2 (104315232).

Modules complete in this genome
* UDP-Glc biosynthesis, Glc => UDP-Glc (M00549)
* UDP-GlcNAc biosynthesis, eukaryotes, Fru-6P => UDP-GlcNAc (M00892)
* CMP-Neu5Ac/Neu5Gc biosynthesis, animals, UDP-GlcNAc => CMP-Neu5Ac => CMP-Neu5Gc (M00955)
* GDP-Man biosynthesis, Man => GDP-Man (M01015)
